A KEGG organism pathway
Organism: Corynebacterium pseudotuberculosis 1002 (Prokaryotes > Bacteria > Actinomycetota > Corynebacterium)
Derived from the reference map by orthology, which does not show that the pathway is active here.

Reaction sequence 1:
Step 1: L-Glutamate => L-Glutamyl 5-phosphate. ATP + L-Glutamate <=> ADP + L-Glutamyl 5-phosphate (R00239, EC 2.7.2.11). Catalysed by glutamate 5-kinase: CP1002_05170.
Step 2: L-Glutamyl 5-phosphate => L-Glutamate 5-semialdehyde. L-Glutamate 5-semialdehyde + Orthophosphate + NADP+ <=> L-Glutamyl 5-phosphate + NADPH + H+ (R03313, EC 1.2.1.41). Catalysed by glutamate-5-semialdehyde dehydrogenase: CP1002_05190.
Step 3: L-Glutamate 5-semialdehyde <=> (S)-1-Pyrroline-5-carboxylate. L-Glutamate 5-semialdehyde <=> (S)-1-Pyrroline-5-carboxylate + H2O (R03314). Non-enzymatic.
Step 4: (S)-1-Pyrroline-5-carboxylate <=> L-Proline. L-Proline + NADP+ <=> (S)-1-Pyrroline-5-carboxylate + NADPH + H+ (R01251, EC 1.5.1.2). Catalysed by pyrroline-5-carboxylate reductase: proC (CP1002_01355).

Further reactions:
(S)-1-Pyrroline-5-carboxylate <=> L-Proline. L-Proline + NAD+ <=> (S)-1-Pyrroline-5-carboxylate + NADH + H+ (R01248, EC 1.5.1.2). Catalysed by pyrroline-5-carboxylate reductase: proC.
L-1-Pyrroline-3-hydroxy-5-carboxylate => Hydroxyproline. Hydroxyproline + NAD+ <=> L-1-Pyrroline-3-hydroxy-5-carboxylate + NADH + H+ (R03291, EC 1.5.1.2). Catalysed by pyrroline-5-carboxylate reductase: proC.
L-1-Pyrroline-3-hydroxy-5-carboxylate => Hydroxyproline. Hydroxyproline + NADP+ <=> L-1-Pyrroline-3-hydroxy-5-carboxylate + NADPH + H+ (R03293, EC 1.5.1.2). Catalysed by pyrroline-5-carboxylate reductase: proC.
Peptide => L-Proline. Peptide + H2O <=> L-Proline + Peptide (R00135, EC 3.4.11.5). Catalysed by proline iminopeptidase: pip (CP1002_09640).

This pathway is Arginine and proline metabolism - Corynebacterium pseudotuberculosis 1002.
KEGG pathway cpk00330
Class: Metabolism > Amino acid metabolism

Modules complete in this genome:
Proline biosynthesis, glutamate => proline (M00015)
